Path2Models BMID000000141481: Glycerolipid metabolism
Organism: Gardnerella vaginalis (strain ATCC 14019 / 317)
3 reactions and 3 genes.
The model assigns no subsystems; reactions are grouped by the KEGG pathway of their KEGG reaction, so a group may be only a fragment of its pathway. Arrows are two-way because the pipeline did not curate directions.

reaction | equation | compartment | EC | gene rule | PMID
acyl-CoA:1-acyl-sn-glycerol-3-phosphate 2-O-acyltransferase | a 1,2-diacylglycerol-3-phosphate + CoA ⇌ 1-acyl-sn-glycerol 3-phosphate + acyl-CoA | intracellular | 2.3.1.51 | HMPREF0421_20601 or MetaCyc_GI3V_627_MONOMER | -
acyl-CoA:sn-glycerol-3-phosphate 1-O-acyltransferase | CoA + 1-acyl-sn-glycerol 3-phosphate ⇌ acyl-CoA + sn-glycerol 3-phosphate(2-) | intracellular | 2.3.1.15 | - | -
ATP:1,2-diacylglycerol 3-phosphotransferase | H(+) + a 1,2-diacylglycerol-3-phosphate + ADP ⇌ ATP + 1,2-diacyl-sn-glycerol | intracellular | 2.7.1.107 | MetaCyc_GI3V_403_MONOMER | -